Alcanivorax-pacificus (paromita98/RECONSTRUCTION-OF-GENOME-SCALE-METABOLIC-MODEL): L-arginine biosynthesis II (acetyl cycle)
Organism: Isoalcanivorax pacificus
10 reactions and 11 genes.

- H2O + 2 ATP + L-Glutamine + H2CO3 -> Phosphate + 2 H+ + 2 ADP + L-Glutamate + Carbamoylphosphate in the cytosol. hydrogen-carbonate:L-glutamine amido-ligase (ADP-forming, carbamate-phosphorylating) (EC 6.3.5.5, 2.7.2.9), encoded by NZ_CP004387_1_3713722_3710510 and NZ_CP004387_1_3714897_3713785.
- L-Glutamate + Acetyl-CoA -> H+ + CoA + N-Acetyl-L-glutamate in the cytosol. Acetyl-CoA:L-glutamate N-acetyltransferase (EC 2.3.1.1), encoded by NZ_CP004387_1_1036690_1037889 or NZ_CP004387_1_468251_466956.
- ATP + N-Acetyl-L-glutamate <-> ADP + n-acetylglutamyl-phosphate in the cytosol. ATP:N-acetyl-L-glutamate 5-phosphotransferase (EC 2.7.2.8), encoded by NZ_CP004387_1_84049_83180.
- Phosphate + NADP + 2-Acetamido-5-oxopentanoate <-> H+ + NADPH + n-acetylglutamyl-phosphate in the cytosol. N-acetyl-L-glutamate-5-semialdehyde:NADP+ 5-oxidoreductase (phosphrylating) (EC 1.2.1.38), encoded by NZ_CP004387_1_560732_561754.
- L-Glutamate + N-Acetylornithine -> N-Acetyl-L-glutamate + Ornithine in the cytosol. N2-Acetyl-L-ornithine:L-glutamate N-acetyltransferase (EC 2.3.1.35), encoded by NZ_CP004387_1_1036711_1037889.
- Carbamoylphosphate + Ornithine -> Phosphate + H+ + Citrulline in the cytosol. Carbamoyl-phosphate:L-ornithine carbamoyltransferase (EC 2.1.3.3), encoded by NZ_CP004387_1_1331306_1330410.
- ATP + Citrulline + L-Aspartate -> PPi + 2 H+ + AMP + L-Argininosuccinate in the cytosol. L-Citrulline:L-aspartate ligase (AMP-forming) (EC 6.3.4.5), encoded by NZ_CP004387_1_2711419_2710253.
- L-Argininosuccinate <-> Fumarate + L-Arginine in the cytosol. 2-(Nomega-L-arginino)succinate arginine-lyase (fumarate-forming) (EC 4.3.2.1), encoded by NZ_CP004387_1_266505_265165.
- 2-Oxoglutarate + N-Acetylornithine <-> L-Glutamate + 2-Acetamido-5-oxopentanoate in the cytosol. N2-Acetyl-L-ornithine:2-oxoglutarate aminotransferase (EC 2.6.1.11, 2.6.1.69), encoded by NZ_CP004387_1_770630_769395.
- NH3 + 2 ATP + H2CO3 -> Phosphate + 2 H+ + 2 ADP + Carbamoylphosphate in the cytosol. rxn07456 (EC 6.3.5.5, 2.7.2.9), encoded by NZ_CP004387_1_3713722_3710510 and NZ_CP004387_1_3714897_3713785.